A KEGG organism pathway
Organism: Cervus canadensis (wapiti) (Eukaryotes > Animals > Mammals > Artiodactyla) (part 3 of 15)
The steps and any description are KEGG's general ones. This genome's genes are matched to them by orthology.

[Reaction sequence 14]
5) 3-Phospho-D-glyceroyl phosphate <=> D-Glyceraldehyde 3-phosphate. Reaction R01061 (GAPDH, 122428616, 122429816, 122439480, 122452169, GAPDHS), as in step 6 of reaction sequence 7.
6) D-Glyceraldehyde 3-phosphate <=> Glycerone phosphate. Reaction R01015 (TPI1), as in step 5 of reaction sequence 7.
7) Glycerone phosphate + D-Glyceraldehyde 3-phosphate <=> D-Fructose 1,6-bisphosphate. Reaction R01068 (ALDOB, ALDOA, ALDOC), as in step 4 of reaction sequence 7.
8) D-Fructose 1,6-bisphosphate <=> D-Fructose 6-phosphate. D-Fructose 1,6-bisphosphate + H2O <=> D-Fructose 6-phosphate + Orthophosphate (R00762, EC 3.1.3.11). Catalysed by fructose-1,6-bisphosphatase I: FBP1 (122431986), FBP2 (122431999).

[Reaction sequence 15]
1) UDP-glucose <=> UDP-glucuronate. UDP-glucose + H2O + 2 NAD+ <=> UDP-glucuronate + 2 NADH + 2 H+ (R00286, EC 1.1.1.22). Catalysed by UDPglucose 6-dehydrogenase: UGDH (122422226).
2) UDP-glucuronate <=> beta-D-Glucuronoside. UDP-glucuronate + ROH <=> UDP + beta-D-Glucuronoside (R01383, EC 2.4.1.17). Catalysed by glucuronosyltransferase: 122428258, 122428259, 122428260, 122428271, 122428290, 122428291, 122428372, 122428378, 122428427, 122428431, 122428432, 122428435, 122428445, 122437277.
3) beta-D-Glucuronoside <=> D-Glucuronate. H2O + beta-D-Glucuronoside <=> D-Glucuronate + Alcohol (R01478, EC 3.2.1.31). Catalysed by beta-glucuronidase: GUSB (122433410); klotho: KL (122447519).
4) D-Glucuronate <=> L-Gulonate. L-Gulonate + NADP+ <=> D-Glucuronate + NADPH + H+ (R01481, EC 1.1.1.2). Catalysed by alcohol dehydrogenase (NADP+): AKR1A1 (122437047).
5) L-Gulonate <=> 3-Dehydro-L-gulonate. L-Gulonate + NAD+ <=> 3-Dehydro-L-gulonate + NADH + H+ (R02640, EC 1.1.1.45). Catalysed by L-gulonate 3-dehydrogenase: CRYL1 (122447415).
6) 3-Dehydro-L-gulonate <=> L-Xylulose. 3-Dehydro-L-gulonate <=> L-Xylulose + CO2 (R01905, EC 4.1.1.34). Catalysed by dehydro-L-gulonate decarboxylase: BKGD (122431403).
7) L-Xylulose <=> Xylitol. Xylitol + NADP+ <=> L-Xylulose + NADPH + H+ (R01904, EC 1.1.1.10). Catalysed by L-xylulose reductase: DCXR (122438670).
8) Xylitol <=> D-Xylulose. Xylitol + NAD+ <=> D-Xylulose + NADH + H+ (R01896, EC 1.1.1.14). Catalysed by L-iditol 2-dehydrogenase: SORD (122443653).
9) D-Xylulose <=> D-Xylulose 5-phosphate. ATP + D-Xylulose <=> ADP + D-Xylulose 5-phosphate (R01639, EC 2.7.1.17). Catalysed by xylulokinase: XYLB (122424483).

[Reaction sequence 16]
1) (GlcNAc)3 (Man)5 (Asn)1 <=> (GlcNAc)3 (Man)3 (Asn)1. G00013 + 2 H2O <=> G00014 + 2 alpha-D-Mannose (R05984, EC 3.2.1.114). Catalysed by alpha-mannosidase II: MAN2A2 (122419747), MAN2A1 (122439466).
2) (GlcNAc)3 (Man)3 (Asn)1 <=> (GlcNAc)4 (Man)3 (Asn)1. UDP-N-acetyl-D-glucosamine + G00014 <=> UDP + G00015 (R05985, EC 2.4.1.143). Catalysed by alpha-1,6-mannosyl-glycoprotein beta-1,2-N-acetylglucosaminyltransferase: MGAT2 (122443453), 122447863, 122447864, 122447865, 122447866, 122447867.
3) (GlcNAc)4 (Man)3 (Asn)1 <=> (GlcNAc)5 (Man)3 (Asn)1. UDP-N-acetyl-D-glucosamine + G00015 <=> UDP + G00019 (R05986, EC 2.4.1.144). Catalysed by beta-1,4-mannosyl-glycoprotein beta-1,4-N-acetylglucosaminyltransferase: MGAT3 (122423807).
4) From the product of step 2: (GlcNAc)4 (Man)3 (Asn)1 <=> (GlcNAc)5 (Man)3 (Asn)1. UDP-N-acetyl-D-glucosamine + G00015 <=> UDP + G00020 (R05987, EC 2.4.1.145). Catalysed by alpha-1,3-mannosylglycoprotein beta-1,4-N-acetylglucosaminyltransferase A/B: MGAT4B (122440581), MGAT4A (122441397), MGAT4D (122452329).
5) (GlcNAc)5 (Man)3 (Asn)1 <=> (GlcNAc)6 (Man)3 (Asn)1. UDP-N-acetyl-D-glucosamine + G00020 <=> UDP + G00021 (R05991, EC 2.4.1.155). Catalysed by alpha-1,3(6)-mannosylglycoprotein beta-1,6-N-acetyl-glucosaminyltransferase: MGAT5 (122454020); mannosyl alpha-1,6-glycoprotein beta-1,6-N-acetyl-glucosaminyltransferase, isozyme B: MGAT5B (122437229).
6) (GlcNAc)6 (Man)3 (Asn)1 <=> (GlcNAc)7 (Man)3 (Asn)1. UDP-N-acetyl-D-glucosamine + G00021 <=> UDP + G00022 (R05992, EC 2.4.1.201). Catalysed by alpha-1,3-mannosylglycoprotein beta-1,4-N-acetylglucosaminyltransferase C: MGAT4C (122427462).
7) From the product of step 2: (GlcNAc)4 (Man)3 (Asn)1 <=> Core fucose. GDP-L-fucose + G00015 <=> GDP + Core fucose (R05988, EC 2.4.1.68). Catalysed by glycoprotein 6-alpha-L-fucosyltransferase: FUT8 (122443763).
8) Core fucose <=> (Gal)2 (GlcNAc)4 (LFuc)1 (Man)3 (Asn)1. 2 UDP-D-galactose + Core fucose <=> 2 UDP + G00017 (R05989, EC 2.4.1.38). Catalysed by beta-1,4-galactosyltransferase 1: B4GALT1 (122431686); beta-1,4-galactosyltransferase 2: B4GALT2 (122437085); beta-1,4-galactosyltransferase 3: B4GALT3 (122430506).
9) (Gal)2 (GlcNAc)4 (LFuc)1 (Man)3 (Asn)1 <=> DS 3. 2 CMP-N-acetylneuraminate + G00017 <=> 2 CMP + DS 3 (R05990, EC 2.4.3.1). Catalysed by beta-galactoside alpha-2,6-sialyltransferase (sialyltransferase 1): ST6GAL1 (122444810).

[Reaction sequence 17]
1) AMP <=> IMP. AMP + H2O <=> IMP + Ammonia (R00181, EC 3.5.4.6). Catalysed by AMP deaminase: AMPD1 (122435932), AMPD2 (122436578), AMPD3 (122449971).
2) IMP <=> Inosine. IMP + H2O <=> Inosine + Orthophosphate (R01126, EC 3.1.3.5). Catalysed by 5'-nucleotidase: NT5C (122436593), NT5C1A (122437176), 122442041, NT5DC4 (122442486), NT5M (122443836), NT5C2 (122445952); 5'-nucleotidase: NT5E (122422589).
3) From the substrate of step 1: AMP <=> Adenosine. AMP + H2O <=> Adenosine + Orthophosphate (R00183, EC 3.1.3.5). Catalysed by 5'-nucleotidase: NT5C, NT5C1A, 122442041, NT5DC4, NT5M, NT5C2; 5'-nucleotidase: NT5E.
4) Adenosine <=> Inosine. Adenosine + H2O <=> Inosine + Ammonia (R01560, EC 3.5.4.4). Catalysed by adenosine deaminase: ADA (122448038); purine-nucleoside/S-methyl-5'-thioadenosine phosphorylase / adenosine deaminase: LACC1; adenosine deaminase CECR1: ADA2 (122423794).
5) Inosine <=> Hypoxanthine. Inosine + Orthophosphate <=> Hypoxanthine + alpha-D-Ribose 1-phosphate (R01863, EC 2.4.2.1). Catalysed by purine-nucleoside phosphorylase: PNP (122443316); purine-nucleoside/S-methyl-5'-thioadenosine phosphorylase / adenosine deaminase: LACC1.
6) Hypoxanthine <=> Xanthine. Hypoxanthine + NAD+ + H2O <=> Xanthine + NADH + H+ (R01768, EC 1.17.1.4). Catalysed by xanthine dehydrogenase/oxidase: XDH (122441533). Alternatively: Hypoxanthine + Oxygen + H2O <=> Xanthine + Hydrogen peroxide (R01769, EC 1.17.3.2). Catalysed by xanthine dehydrogenase/oxidase: XDH.
7) Xanthine <=> Urate. Xanthine + NAD+ + H2O <=> Urate + NADH + H+ (R02103, EC 1.17.1.4). Catalysed by xanthine dehydrogenase/oxidase: XDH. Alternatively: Xanthine + H2O + Oxygen <=> Urate + Hydrogen peroxide (R02107, EC 1.17.3.2). Catalysed by xanthine dehydrogenase/oxidase: XDH.

[Reaction sequence 18]
1) ADP <=> dADP. dADP + Thioredoxin disulfide + H2O <=> Thioredoxin + ADP (R02017, EC 1.17.4.1). Catalysed by ribonucleoside-diphosphate reductase subunit M1: RRM1 (122449759); ribonucleoside-diphosphate reductase subunit M2: RRM2 (122442076), RRM2B (122451197).
2) dADP <=> dATP. ATP + dADP <=> ADP + dATP (R01137, EC 2.7.4.6). Catalysed by nucleoside-diphosphate kinase: NME6 (122424260), 122424262, NME3 (122432941), NME4 (122433490), NME2 (122443600), NME1 (122443611), NME7 (122452595); adenylate/nucleoside-diphosphate kinase: AK9 (122422728).
3) New starting compound: GDP <=> dGDP. dGDP + Thioredoxin disulfide + H2O <=> GDP + Thioredoxin (R02019, EC 1.17.4.1). Catalysed by ribonucleoside-diphosphate reductase subunit M1: RRM1; ribonucleoside-diphosphate reductase subunit M2: RRM2, RRM2B.
4) dGDP <=> dGTP. ATP + dGDP <=> ADP + dGTP (R01857, EC 2.7.4.6). Catalysed by nucleoside-diphosphate kinase: NME6, 122424262, NME3, NME4, NME2, NME1, NME7; adenylate/nucleoside-diphosphate kinase: AK9.
5) New starting compound: CDP <=> dCDP. dCDP + Thioredoxin disulfide + H2O <=> Thioredoxin + CDP (R02024, EC 1.17.4.1). Catalysed by ribonucleoside-diphosphate reductase subunit M1: RRM1; ribonucleoside-diphosphate reductase subunit M2: RRM2, RRM2B.
6) dCDP <=> dCTP. ATP + dCDP <=> ADP + dCTP (R02326, EC 2.7.4.6). Catalysed by nucleoside-diphosphate kinase: NME6, 122424262, NME3, NME4, NME2, NME1, NME7; adenylate/nucleoside-diphosphate kinase: AK9.
7) New starting compound: UDP <=> dUDP. dUDP + Thioredoxin disulfide + H2O <=> Thioredoxin + UDP (R02018, EC 1.17.4.1). Catalysed by ribonucleoside-diphosphate reductase subunit M1: RRM1; ribonucleoside-diphosphate reductase subunit M2: RRM2, RRM2B.
8) dUDP <=> dUTP. ATP + dUDP <=> ADP + dUTP (R02331, EC 2.7.4.6). Catalysed by nucleoside-diphosphate kinase: NME6, 122424262, NME3, NME4, NME2, NME1, NME7; adenylate/nucleoside-diphosphate kinase: AK9.

[Reaction sequence 19 (genes listed for only part of it)]
1) Heparan sulfate <=> (GlcA)2 (GlcN)1 (GlcNAc)1 (LIdoA)1 (S)4. Heparan sulfate + H2O <=> Heparan sulfate + G13034 (R07811, EC 3.2.1.166, 3.2.1.-). Catalysed by heparanase: HPSE (122428283); heparanase 2: HPSE2 (122446345).
2) (GlcA)2 (GlcN)1 (GlcNAc)1 (LIdoA)1 (S)4 <=> (GlcA)2 (GlcN)1 (GlcNAc)1 (LIdoA)1 (S)3. G13034 + H2O <=> G13035 + Sulfate (R07812, EC 3.1.6.13). Catalysed by iduronate 2-sulfatase: IDS (122434594).
3) (GlcA)2 (GlcN)1 (GlcNAc)1 (LIdoA)1 (S)3 <=> (GlcA)2 (GlcN)1 (GlcNAc)1 (S)3. G13035 + H2O <=> G13036 + L-Iduronic acid (R07813, EC 3.2.1.76). Catalysed by L-iduronidase: IDUA (122428125).
4) (GlcA)2 (GlcN)1 (GlcNAc)1 (S)3 <=> (GlcA)2 (GlcN)1 (GlcNAc)1 (S)2. G13036 + H2O <=> G13037 + Sulfate (R07814, EC 3.10.1.1). Catalysed by N-sulfoglucosamine sulfohydrolase: SGSH (122438135).
5) (GlcA)2 (GlcN)1 (GlcNAc)1 (S)2 <=> (GlcA)2 (GlcNAc)2 (S)2. Acetyl-CoA + G13037 <=> CoA + G13038 (R07815, EC 2.3.1.78). Catalysed by heparan-alpha-glucosaminide N-acetyltransferase: HGSNAT (122432246).
6) (GlcA)2 (GlcNAc)2 (S)2 <=> (GlcA)2 (GlcNAc)1 (S)2. G13038 + H2O <=> G13039 + N-Acetyl-D-glucosamine (R07816, EC 3.2.1.50). Catalysed by alpha-N-acetylglucosaminidase: NAGLU (122441582).
7) (GlcA)2 (GlcNAc)1 (S)2 <=> (GlcA)2 (GlcNAc)1 (S)1. Reaction R07817. No gene is listed for this step.
8) (GlcA)2 (GlcNAc)1 (S)1 <=> (GlcA)1 (GlcNAc)1 (S)1. G13040 + H2O <=> G09660 + D-Glucuronate (R07818, EC 3.2.1.31). Catalysed by beta-glucuronidase: GUSB.
9) (GlcA)1 (GlcNAc)1 (S)1 <=> (GlcA)1 (GlcNAc)1. G09660 + H2O <=> G02632 + Sulfate (R07819, EC 3.1.6.14). Catalysed by N-acetylglucosamine-6-sulfatase: GNS (122427718).

[Reaction sequence 20]
1) (6Z,9Z,12Z,15Z,18Z,21Z)-Tetracosahexaenoyl-CoA => (2E,6Z,9Z,12Z,15Z,18Z,21Z)-Tetracosaheptaenoyl-CoA. (6Z,9Z,12Z,15Z,18Z,21Z)-Tetracosahexaenoyl-CoA + Oxygen <=> (2E,6Z,9Z,12Z,15Z,18Z,21Z)-Tetracosaheptaenoyl-CoA + Hydrogen peroxide (R07934, EC 1.3.3.6). Catalysed by acyl-CoA oxidase: ACOX3, ACOX1, 122451520.
2) (2E,6Z,9Z,12Z,15Z,18Z,21Z)-Tetracosaheptaenoyl-CoA => (3R,6Z,9Z,12Z,15Z,18Z,21Z)-3-Hydroxytetracosahexaenoyl-CoA. (3R,6Z,9Z,12Z,15Z,18Z,21Z)-3-Hydroxytetracosahexaenoyl-CoA <=> (2E,6Z,9Z,12Z,15Z,18Z,21Z)-Tetracosaheptaenoyl-CoA + H2O (R07935, EC 4.2.1.119). Catalysed by (3R)-3-hydroxyacyl-CoA dehydrogenase / 3a,7a,12a-trihydroxy-5b-cholest-24-enoyl-CoA hydratase / enoyl-CoA hydratase 2: HSD17B4 (122440074).
3) (3R,6Z,9Z,12Z,15Z,18Z,21Z)-3-Hydroxytetracosahexaenoyl-CoA => (6Z,9Z,12Z,15Z,18Z,21Z)-3-Oxotetracosahexaenoyl-CoA. (3R,6Z,9Z,12Z,15Z,18Z,21Z)-3-Hydroxytetracosahexaenoyl-CoA + NAD+ <=> (6Z,9Z,12Z,15Z,18Z,21Z)-3-Oxotetracosahexaenoyl-CoA + NADH + H+ (R07936, EC 1.1.1.-). Catalysed by (3R)-3-hydroxyacyl-CoA dehydrogenase / 3a,7a,12a-trihydroxy-5b-cholest-24-enoyl-CoA hydratase / enoyl-CoA hydratase 2: HSD17B4.
4) (6Z,9Z,12Z,15Z,18Z,21Z)-3-Oxotetracosahexaenoyl-CoA => (4Z,7Z,10Z,13Z,16Z,19Z)-Docosahexaenoyl-CoA. (4Z,7Z,10Z,13Z,16Z,19Z)-Docosahexaenoyl-CoA + Acetyl-CoA <=> CoA + (6Z,9Z,12Z,15Z,18Z,21Z)-3-Oxotetracosahexaenoyl-CoA (R07937, EC 2.3.1.16, 2.3.1.176). Catalysed by acetyl-CoA acyltransferase 1: ACAA1; sterol carrier protein 2: SCP2 (122436963).
5) New starting compound: (6Z,9Z,12Z,15Z,18Z)-Tetracosapentaenoyl-CoA => (2E,6Z,9Z,12Z,15Z,18Z)-Tetracosahexaenoyl-CoA. (6Z,9Z,12Z,15Z,18Z)-Tetracosapentaenoyl-CoA + Oxygen <=> (2E,6Z,9Z,12Z,15Z,18Z)-Tetracosahexaenoyl-CoA + Hydrogen peroxide (R07950, EC 1.3.3.6). Catalysed by acyl-CoA oxidase: ACOX3, ACOX1, 122451520.
6) (2E,6Z,9Z,12Z,15Z,18Z)-Tetracosahexaenoyl-CoA => (3R,6Z,9Z,12Z,15Z,18Z)-3-Hydroxytetracosapentaenoyl-CoA. (3R,6Z,9Z,12Z,15Z,18Z)-3-Hydroxytetracosapentaenoyl-CoA <=> (2E,6Z,9Z,12Z,15Z,18Z)-Tetracosahexaenoyl-CoA + H2O (R07951, EC 4.2.1.119). Catalysed by (3R)-3-hydroxyacyl-CoA dehydrogenase / 3a,7a,12a-trihydroxy-5b-cholest-24-enoyl-CoA hydratase / enoyl-CoA hydratase 2: HSD17B4.
7) (3R,6Z,9Z,12Z,15Z,18Z)-3-Hydroxytetracosapentaenoyl-CoA => (6Z,9Z,12Z,15Z,18Z)-3-Oxotetracosapentaenoyl-CoA. (3R,6Z,9Z,12Z,15Z,18Z)-3-Hydroxytetracosapentaenoyl-CoA + NAD+ <=> (6Z,9Z,12Z,15Z,18Z)-3-Oxotetracosapentaenoyl-CoA + NADH + H+ (R07952, EC 1.1.1.-). Catalysed by (3R)-3-hydroxyacyl-CoA dehydrogenase / 3a,7a,12a-trihydroxy-5b-cholest-24-enoyl-CoA hydratase / enoyl-CoA hydratase 2: HSD17B4.
8) (6Z,9Z,12Z,15Z,18Z)-3-Oxotetracosapentaenoyl-CoA => (4Z,7Z,10Z,13Z,16Z)-Docosapentaenoyl-CoA. (4Z,7Z,10Z,13Z,16Z)-Docosapentaenoyl-CoA + Acetyl-CoA <=> CoA + (6Z,9Z,12Z,15Z,18Z)-3-Oxotetracosapentaenoyl-CoA (R07953, EC 2.3.1.16, 2.3.1.176). Catalysed by acetyl-CoA acyltransferase 1: ACAA1; sterol carrier protein 2: SCP2.

[Reaction sequence 21]
1) Glycine <=> 5-Aminolevulinate. Succinyl-CoA + Glycine <=> 5-Aminolevulinate + CoA + CO2 (R00830, EC 2.3.1.37). Catalysed by 5-aminolevulinate synthase: ALAS1 (122424282), ALAS2 (122435874).
2) 5-Aminolevulinate <=> Porphobilinogen. 2 5-Aminolevulinate <=> Porphobilinogen + 2 H2O (R00036, EC 4.2.1.24). Catalysed by porphobilinogen synthase: ALAD (122431888).
3) Porphobilinogen <=> Hydroxymethylbilane. 4 Porphobilinogen + H2O <=> Hydroxymethylbilane + 4 Ammonia (R00084, EC 2.5.1.61). Catalysed by hydroxymethylbilane synthase: HMBS (122449693).
4) Hydroxymethylbilane <=> Uroporphyrinogen III. Hydroxymethylbilane <=> Uroporphyrinogen III + H2O (R03165, EC 4.2.1.75). Catalysed by uroporphyrinogen-III synthase: UROS (122445824).
5) Uroporphyrinogen III <=> Coproporphyrinogen III. Uroporphyrinogen III <=> Coproporphyrinogen III + 4 CO2 (R03197, EC 4.1.1.37). Catalysed by uroporphyrinogen decarboxylase: UROD (122437057).
6) Coproporphyrinogen III <=> Protoporphyrinogen IX. Coproporphyrinogen III + Oxygen <=> Protoporphyrinogen IX + 2 CO2 + 2 H2O (R03220, EC 1.3.3.3). Catalysed by coproporphyrinogen III oxidase: CPOX (122428846).
7) Protoporphyrinogen IX <=> Protoporphyrin. Protoporphyrinogen IX + 3 Oxygen <=> Protoporphyrin + 3 Hydrogen peroxide (R03222, EC 1.3.3.4). Catalysed by protoporphyrinogen/coproporphyrinogen III oxidase: PPOX (122430488).
8) Protoporphyrin <=> Heme. Protoporphyrin + Fe2+ <=> Heme + 2 H+ (R00310, EC 4.98.1.1). Catalysed by protoporphyrin/coproporphyrin ferrochelatase: FECH (122425605).

[Reaction sequence 22]
1) (25S)-3alpha,7alpha,12alpha-Trihydroxy-5beta-cholestan-26-oyl-CoA <=> (24E)-3alpha,7alpha,12alpha-Trihydroxy-5beta-cholest-24-enoyl-CoA. (25S)-3alpha,7alpha,12alpha-Trihydroxy-5beta-cholestan-26-oyl-CoA + Acceptor <=> (24E)-3alpha,7alpha,12alpha-Trihydroxy-5beta-cholest-24-enoyl-CoA + Reduced acceptor (R08735, EC 1.17.99.3). Catalysed by 3alpha,7alpha,12alpha-trihydroxy-5beta-cholestanoyl-CoA 24-hydroxylase: ACOX2 (122424314).
2) (24E)-3alpha,7alpha,12alpha-Trihydroxy-5beta-cholest-24-enoyl-CoA <=> (24R,25R)-3alpha,7alpha,12alpha,24-Tetrahydroxy-5beta-cholestanoyl-CoA. (24R,25R)-3alpha,7alpha,12alpha,24-Tetrahydroxy-5beta-cholestanoyl-CoA <=> (24E)-3alpha,7alpha,12alpha-Trihydroxy-5beta-cholest-24-enoyl-CoA + H2O (R04813, EC 4.2.1.107). Catalysed by (3R)-3-hydroxyacyl-CoA dehydrogenase / 3a,7a,12a-trihydroxy-5b-cholest-24-enoyl-CoA hydratase / enoyl-CoA hydratase 2: HSD17B4.
3) (24R,25R)-3alpha,7alpha,12alpha,24-Tetrahydroxy-5beta-cholestanoyl-CoA <=> 3alpha,7alpha,12alpha-Trihydroxy-5beta-24-oxocholestanoyl-CoA. (24R,25R)-3alpha,7alpha,12alpha,24-Tetrahydroxy-5beta-cholestanoyl-CoA + NAD+ <=> 3alpha,7alpha,12alpha-Trihydroxy-5beta-24-oxocholestanoyl-CoA + NADH + H+ (R04812, EC 1.1.1.-). Catalysed by (3R)-3-hydroxyacyl-CoA dehydrogenase / 3a,7a,12a-trihydroxy-5b-cholest-24-enoyl-CoA hydratase / enoyl-CoA hydratase 2: HSD17B4.
4) 3alpha,7alpha,12alpha-Trihydroxy-5beta-24-oxocholestanoyl-CoA <=> Choloyl-CoA. Propanoyl-CoA + Choloyl-CoA <=> CoA + 3alpha,7alpha,12alpha-Trihydroxy-5beta-24-oxocholestanoyl-CoA (R03719, EC 2.3.1.176). Catalysed by sterol carrier protein 2: SCP2.
5) New starting compound: (25S)-3alpha,7alpha-Dihydroxy-5beta-cholestanoyl-CoA <=> (24E)-3alpha,7alpha-Dihydroxy-5beta-cholest-24-enoyl-CoA. (25S)-3alpha,7alpha-Dihydroxy-5beta-cholestanoyl-CoA + Acceptor <=> (24E)-3alpha,7alpha-Dihydroxy-5beta-cholest-24-enoyl-CoA + Reduced acceptor (R08740, EC 1.17.99.3). Catalysed by 3alpha,7alpha,12alpha-trihydroxy-5beta-cholestanoyl-CoA 24-hydroxylase: ACOX2.
6) (24E)-3alpha,7alpha-Dihydroxy-5beta-cholest-24-enoyl-CoA <=> (24R,25R)-3alpha,7alpha,24-Trihydroxy-5beta-cholestanoyl-CoA. (24E)-3alpha,7alpha-Dihydroxy-5beta-cholest-24-enoyl-CoA + H2O <=> (24R,25R)-3alpha,7alpha,24-Trihydroxy-5beta-cholestanoyl-CoA (R04809, EC 4.2.1.107). Catalysed by (3R)-3-hydroxyacyl-CoA dehydrogenase / 3a,7a,12a-trihydroxy-5b-cholest-24-enoyl-CoA hydratase / enoyl-CoA hydratase 2: HSD17B4.
7) (24R,25R)-3alpha,7alpha,24-Trihydroxy-5beta-cholestanoyl-CoA <=> 3alpha,7alpha-Dihydroxy-5beta-24-oxocholestanoyl-CoA. (24R,25R)-3alpha,7alpha,24-Trihydroxy-5beta-cholestanoyl-CoA + NAD+ <=> 3alpha,7alpha-Dihydroxy-5beta-24-oxocholestanoyl-CoA + NADH + H+ (R04810, EC 1.1.1.-). Catalysed by (3R)-3-hydroxyacyl-CoA dehydrogenase / 3a,7a,12a-trihydroxy-5b-cholest-24-enoyl-CoA hydratase / enoyl-CoA hydratase 2: HSD17B4.
8) 3alpha,7alpha-Dihydroxy-5beta-24-oxocholestanoyl-CoA <=> Chenodeoxycholoyl-CoA. Propanoyl-CoA + Chenodeoxycholoyl-CoA <=> CoA + 3alpha,7alpha-Dihydroxy-5beta-24-oxocholestanoyl-CoA (R04811, EC 2.3.1.176). Catalysed by sterol carrier protein 2: SCP2.

[Reaction sequence 23]
1) L-Tryptophan <=> L-Formylkynurenine. L-Tryptophan + Oxygen <=> L-Formylkynurenine (R00678, EC 1.13.11.11, 1.13.11.52). Catalysed by tryptophan 2,3-dioxygenase: TDO2 (122453632); indoleamine 2,3-dioxygenase: IDO2 (122432568), IDO1 (122432572).
2) L-Formylkynurenine <=> L-Kynurenine. L-Formylkynurenine + H2O <=> Formate + L-Kynurenine (R01959, EC 3.5.1.9). Catalysed by arylformamidase: AFMID (122437460).
3) L-Kynurenine <=> 3-Hydroxy-L-kynurenine. L-Kynurenine + Oxygen + NADPH + H+ <=> 3-Hydroxy-L-kynurenine + NADP+ + H2O (R01960, EC 1.14.13.9). Catalysed by kynurenine 3-monooxygenase: KMO (122452062).
4) 3-Hydroxy-L-kynurenine <=> 3-Hydroxyanthranilate. 3-Hydroxy-L-kynurenine + H2O <=> 3-Hydroxyanthranilate + L-Alanine (R02668, EC 3.7.1.3). Catalysed by kynureninase: KYNU (122453856).
5) 3-Hydroxyanthranilate <=> 2-Amino-3-carboxymuconate semialdehyde. 3-Hydroxyanthranilate + Oxygen <=> 2-Amino-3-carboxymuconate semialdehyde (R02665, EC 1.13.11.6). Catalysed by 3-hydroxyanthranilate 3,4-dioxygenase: HAAO (122441614).
6) 2-Amino-3-carboxymuconate semialdehyde <=> Quinolinate. Quinolinate + H2O <=> 2-Amino-3-carboxymuconate semialdehyde (R04293). Non-enzymatic.
7) Quinolinate <=> Nicotinate D-ribonucleotide. Nicotinate D-ribonucleotide + Diphosphate + CO2 <=> Quinolinate + 5-Phospho-alpha-D-ribose 1-diphosphate (R03348, EC 2.4.2.19). Catalysed by nicotinate-nucleotide pyrophosphorylase (carboxylating): QPRT (122433339).
8) Nicotinate D-ribonucleotide <=> Deamino-NAD+. ATP + Nicotinate D-ribonucleotide <=> Diphosphate + Deamino-NAD+ (R03005, EC 2.7.7.1, 2.7.7.18). Catalysed by nicotinamide mononucleotide adenylyltransferase: NMNAT3 (122445265), NMNAT2 (122452112), NMNAT1 (122452553).
9) Deamino-NAD+ <=> NAD+. ATP + Deamino-NAD+ + L-Glutamine + H2O <=> AMP + Diphosphate + NAD+ + L-Glutamate (R00257, EC 6.3.5.1). Catalysed by NAD+ synthase (glutamine-hydrolysing): 122431037, 122431219.

[Reaction sequence 24]
1) Pregnenolone <=> 17alpha-Hydroxypregnenolone. Pregnenolone + [Reduced NADPH---hemoprotein reductase] + Oxygen <=> 17alpha-Hydroxypregnenolone + [Oxidized NADPH---hemoprotein reductase] + H2O (R03783, EC 1.14.14.19). Catalysed by steroid 17alpha-monooxygenase / 17alpha-hydroxyprogesterone deacetylase: 122445953, 122446740.
2) 17alpha-Hydroxypregnenolone <=> 17alpha-Hydroxyprogesterone. 17alpha-Hydroxypregnenolone + NAD+ <=> 17alpha-Hydroxyprogesterone + NADH + H+ (R03327, EC 1.1.1.145, 5.3.3.1). Catalysed by 3beta-hydroxy-Delta5-steroid dehydrogenase / steroid Delta-isomerase: 122435367.
3) 17alpha-Hydroxyprogesterone <=> 5alpha-Pregnan-17alpha-ol-3,20-dione. 5alpha-Pregnan-17alpha-ol-3,20-dione + NADP+ <=> 17alpha-Hydroxyprogesterone + NADPH + H+ (R13215, EC 1.3.1.22). Catalysed by 3-oxo-5-alpha-steroid 4-dehydrogenase 1: SRD5A1 (122454566).
4) 5alpha-Pregnan-17alpha-ol-3,20-dione <=> 5alpha-Pregnane-3alpha,17alpha-diol-20-one. 5alpha-Pregnan-17alpha-ol-3,20-dione + NADH + H+ <=> 5alpha-Pregnane-3alpha,17alpha-diol-20-one + NAD+ (R13216, EC 1.1.1.239). Catalysed by 17beta-estradiol 17-dehydrogenase / all-trans-retinol dehydrogenase (NAD+) / 3alpha(17beta)-hydroxysteroid dehydrogenase (NAD+): 122427641.
5) 5alpha-Pregnane-3alpha,17alpha-diol-20-one <=> Androsterone. 5alpha-Pregnane-3alpha,17alpha-diol-20-one + [Reduced NADPH---hemoprotein reductase] + Oxygen <=> Androsterone + Acetate + [Oxidized NADPH---hemoprotein reductase] + H2O (R13218, EC 1.14.14.32). Catalysed by steroid 17alpha-monooxygenase / 17alpha-hydroxyprogesterone deacetylase: 122445953, 122446740.
6) Androsterone <=> Androstan-3alpha,17beta-diol. Androstan-3alpha,17beta-diol + NAD+ <=> Androsterone + NADH + H+ (R13039, EC 1.1.1.51, 1.1.1.-). Catalysed by aldo-keto reductase family 1 member C3: 122447956, 122447958, 122447959, 122448269, 122448454, 122448455, 122448456, 122448511, 122448512, 122448583; hydroxysteroid 17beta dehydrogenase 11: HSD17B11 (122428257). Alternatively: Androsterone + NADPH + H+ <=> Androstan-3alpha,17beta-diol + NADP+ (R13219, EC 1.1.1.51, 1.1.1.64). Catalysed by aldo-keto reductase family 1 member C3: 122447956, 122447958, 122447959, 122448269, 122448454, 122448455, 122448456, 122448511, 122448512, 122448583; testosterone 17beta-dehydrogenase (NADP+): HSD17B3 (122431855).
7) Androstan-3alpha,17beta-diol <=> Dihydrotestosterone. Androstan-3alpha,17beta-diol + NAD+ <=> Dihydrotestosterone + NADH + H+ (R04330, EC 1.1.1.239, 1.1.1.-). Catalysed by 17beta-estradiol 17-dehydrogenase / all-trans-retinol dehydrogenase (NAD+) / 3alpha(17beta)-hydroxysteroid dehydrogenase (NAD+): 122427641; 11-cis-retinol dehydrogenase / 3alpha-hydroxysteroid dehydrogenase: RDH5 (122427804); retinol dehydrogenase / 3alpha-hydroxysteroid dehydrogenase: DHRS9 (122453887).

[Reaction sequence 25 (genes listed for only part of it)]
1) 4-Hydroxybenzoate + all-trans-Polyprenyl diphosphate <=> 4-Hydroxy-3-polyprenylbenzoate. all-trans-Polyprenyl diphosphate + 4-Hydroxybenzoate <=> 4-Hydroxy-3-polyprenylbenzoate + Diphosphate (R05000, EC 2.5.1.39). Catalysed by 4-hydroxybenzoate polyprenyltransferase: COQ2 (122428235).
2) 4-Hydroxy-3-polyprenylbenzoate <=> 3,4-Dihydroxy-5-polyprenylbenzoate. 4-Hydroxy-3-polyprenylbenzoate + 2 Reduced [2Fe-2S] ferredoxin + Oxygen + 2 H+ <=> 3,4-Dihydroxy-5-polyprenylbenzoate + 2 Oxidized [2Fe-2S] ferredoxin + H2O (R08770, EC 1.14.15.45). Catalysed by 4-hydroxy-3-polyprenylbenzoate 5-hydroxylase / 2-methoxy-6-polyprenylphenol 4-hydroxylase: COQ6 (122443847).
3) 3,4-Dihydroxy-5-polyprenylbenzoate <=> 3-Methoxy-4-hydroxy-5-polyprenylbenzoate. 3,4-Dihydroxy-5-polyprenylbenzoate + S-Adenosyl-L-methionine <=> 3-Methoxy-4-hydroxy-5-polyprenylbenzoate + S-Adenosyl-L-homocysteine (R08771, EC 2.1.1.114). Catalysed by polyprenyldihydroxybenzoate methyltransferase / 3-demethylubiquinol 3-O-methyltransferase: COQ3 (122422910).
4) 3-Methoxy-4-hydroxy-5-polyprenylbenzoate <=> 2-Polyprenyl-6-methoxyphenol. 3-Methoxy-4-hydroxy-5-polyprenylbenzoate <=> 2-Polyprenyl-6-methoxyphenol + CO2 (R08772, EC 4.1.1.130). Catalysed by 4-hydroxy-3-methoxy-5-polyprenylbenzoate decarboxylase: COQ4 (122442216).
5) 2-Polyprenyl-6-methoxyphenol <=> 2-Methoxy-6-all-trans-polyprenyl-1,4-benzoquinol. 2-Polyprenyl-6-methoxyphenol + 2 Reduced [2Fe-2S] ferredoxin + Oxygen + 2 H+ <=> 2-Methoxy-6-all-trans-polyprenyl-1,4-benzoquinol + 2 Oxidized [2Fe-2S] ferredoxin + H2O (R13426, EC 1.14.15.46). Catalysed by 4-hydroxy-3-polyprenylbenzoate 5-hydroxylase / 2-methoxy-6-polyprenylphenol 4-hydroxylase: COQ6.
6) 2-Methoxy-6-all-trans-polyprenyl-1,4-benzoquinol <=> 5-Methoxy-2-methyl-3-(all-trans-polyprenyl)benzene-1,4-diol. S-Adenosyl-L-methionine + 2-Methoxy-6-all-trans-polyprenyl-1,4-benzoquinol <=> S-Adenosyl-L-homocysteine + 5-Methoxy-2-methyl-3-(all-trans-polyprenyl)benzene-1,4-diol (R09737, EC 2.1.1.201). Catalysed by 2-methoxy-6-polyprenyl-1,4-benzoquinol methylase: COQ5 (122422515).
7) 5-Methoxy-2-methyl-3-(all-trans-polyprenyl)benzene-1,4-diol => 2-Polyprenyl-3-methyl-6-methoxy-1,4-benzoquinone. Reaction R13456. No gene is listed for this step.
8) 2-Polyprenyl-3-methyl-6-methoxy-1,4-benzoquinone <=> 2-Polyprenyl-3-methyl-5-hydroxy-6-methoxy-1,4-benzoquinone. 2-Polyprenyl-3-methyl-6-methoxy-1,4-benzoquinone + NADH + Oxygen <=> 2-Polyprenyl-3-methyl-5-hydroxy-6-methoxy-1,4-benzoquinone + NAD+ + H2O (R13408, EC 1.14.13.253). Catalysed by 3-demethoxyubiquinone 3-hydroxylase (NADH): COQ7 (122433414).
9) 2-Polyprenyl-3-methyl-5-hydroxy-6-methoxy-1,4-benzoquinone <=> Ubiquinone. 2-Polyprenyl-3-methyl-5-hydroxy-6-methoxy-1,4-benzoquinone + S-Adenosyl-L-methionine <=> Ubiquinone + S-Adenosyl-L-homocysteine (R08781, EC 2.1.1.64). Catalysed by polyprenyldihydroxybenzoate methyltransferase / 3-demethylubiquinol 3-O-methyltransferase: COQ3.

[Reaction sequence 26]
1) D-Glucose 1-phosphate <=> UDP-glucose. UTP + D-Glucose 1-phosphate <=> Diphosphate + UDP-glucose (R00289, EC 2.7.7.9). Catalysed by UTP--glucose-1-phosphate uridylyltransferase: UGP2 (122441828).
2) UDP-glucose <=> UDP-glucuronate. Reaction R00286 (UGDH), as in step 1 of reaction sequence 15.
3) UDP-glucuronate <=> beta-D-Glucuronoside. Reaction R01383 (122428258, 122428259, 122428260, 122428271, 122428290, 122428291, 122428372, 122428378, 122428427, 122428431, 122428432, 122428435, 122428445, 122437277), as in step 2 of reaction sequence 15.
4) beta-D-Glucuronoside <=> D-Glucuronate. Reaction R01478 (GUSB, KL), as in step 3 of reaction sequence 15.
5) D-Glucuronate <=> L-Gulonate. Reaction R01481 (AKR1A1), as in step 4 of reaction sequence 15.
6) L-Gulonate <=> L-Gulono-1,4-lactone. L-Gulono-1,4-lactone + H2O <=> L-Gulonate (R02933, EC 3.1.1.17). Catalysed by gluconolactonase: RGN (122435390).
7) L-Gulono-1,4-lactone => Ascorbate. L-Gulono-1,4-lactone + Oxygen <=> L-xylo-Hexulonolactone + Hydrogen peroxide (R03184, EC 1.1.3.8). Catalysed by L-gulonolactone oxidase: 122432065. Then: Ascorbate <=> L-xylo-Hexulonolactone (R00647). Non-enzymatic. Alternatively: L-Gulono-1,4-lactone + Oxygen <=> Ascorbate + Hydrogen peroxide (R10053, EC 1.1.3.8). Catalysed by L-gulonolactone oxidase: 122432065.

[Reaction sequence 27]
1) L-Tryptophan <=> L-Formylkynurenine. Reaction R00678 (TDO2, IDO2, IDO1), as in step 1 of reaction sequence 23.
2) L-Formylkynurenine <=> L-Kynurenine. Reaction R01959 (AFMID), as in step 2 of reaction sequence 23.
3) L-Kynurenine <=> 3-Hydroxy-L-kynurenine. Reaction R01960 (KMO), as in step 3 of reaction sequence 23.
4) 3-Hydroxy-L-kynurenine <=> 3-Hydroxyanthranilate. Reaction R02668 (KYNU), as in step 4 of reaction sequence 23.
5) 3-Hydroxyanthranilate <=> 2-Amino-3-carboxymuconate semialdehyde. Reaction R02665 (HAAO), as in step 5 of reaction sequence 23.
6) 2-Amino-3-carboxymuconate semialdehyde <=> 2-Aminomuconate semialdehyde. 2-Amino-3-carboxymuconate semialdehyde <=> 2-Aminomuconate semialdehyde + CO2 (R04323, EC 4.1.1.45). Catalysed by aminocarboxymuconate-semialdehyde decarboxylase: ACMSD (122453563).
7) 2-Aminomuconate semialdehyde <=> 2-Aminomuconate. 2-Aminomuconate semialdehyde + NAD+ + H2O <=> 2-Aminomuconate + H+ + NADH (R03889, EC 1.2.1.32). Catalysed by aminomuconate-semialdehyde dehydrogenase: ALDH8A1 (122433797).

Name of this pathway: Metabolic pathways - Cervus canadensis (wapiti)
KEGG pathway ccad01100
